One subsystem of Lactobacillus plantarum strain RI-029 (Tjmoutinho/Lactobacillus), a genome-scale metabolic model of Lactiplantibacillus plantarum: 106 reactions and 108 genes.
The model file names no subsystems; reactions are grouped by the subsystem or pathway that their identifiers have in BiGG, VMH, KEGG or MetaCyc, so a group may be only a fragment of its pathway.

1. hydrogenase (ubiquinone-8: 2 protons), EC 1.18.99.1
   2 H+ [cytosol] + H2 [cytosol] + Ubiquinone-8 [cytosol] -> 2 H+ [extracellular] + Ubiquinol-8 [cytosol]
   Genes: 1590_._624_._peg_._1278

2. L-methionine R-oxide transport via ABC system
   H2O [cytosol] + ATP [cytosol] + L-methionine R-oxide [extracellular] -> ADP [cytosol] + Phosphate [cytosol] + H+ [cytosol] + L-methionine R-oxide [cytosol]
   Genes: (1590_._624_._peg_._2676 or 1590_._624_._peg_._799) and (1590_._624_._peg_._2677 or 1590_._624_._peg_._800)

3. Lead (Pb+2) ABC transporter
   H2O [cytosol] + ATP [cytosol] + Pb [cytosol] -> ADP [cytosol] + Phosphate [cytosol] + H+ [cytosol] + Pb [extracellular]
   Genes: 1590_._624_._peg_._1578 or 1590_._624_._peg_._383 or 1590_._624_._peg_._412

4. glycine transport in/out via proton symport, EC 2.A.3.1.-
   Glycine [extracellular] + H+ [extracellular] <-> Glycine [cytosol] + H+ [cytosol]
   Genes: 1590_._624_._peg_._252 or 1590_._624_._peg_._403 or 1590_._624_._peg_._859

5. oligopeptide-transporting ATPase, EC 3.6.3.23, 3.A.1.5.-
   H2O [cytosol] + ATP [cytosol] + L-alanylglycine [extracellular] -> ADP [cytosol] + Phosphate [cytosol] + H+ [cytosol] + L-alanylglycine [cytosol]
   Genes: (1590_._624_._peg_._1484 or 1590_._624_._peg_._878) or (1590_._624_._peg_._1486 or 1590_._624_._peg_._880) or (1590_._624_._peg_._1485 or 1590_._624_._peg_._879) or (1590_._624_._peg_._1128 or 1590_._624_._peg_._1488 or 1590_._624_._peg_._2016 or 1590_._624_._peg_._312 or 1590_._624_._peg_._37 or 1590_._624_._peg_._733 or 1590_._624_._peg_._882 or 1590_._624_._peg_._950 or 1590_._624_._peg_._951)

6. Dipeptide transport via ABC system (ala-thr), EC 3.A.1.5.-
   H2O [cytosol] + ATP [cytosol] + ala-L-Thr-L [extracellular] -> ADP [cytosol] + Phosphate [cytosol] + H+ [cytosol] + ala-L-Thr-L [cytosol]
   Genes: (1590_._624_._peg_._1484 or 1590_._624_._peg_._878) or (1590_._624_._peg_._1486 or 1590_._624_._peg_._880) or (1590_._624_._peg_._1485 or 1590_._624_._peg_._879) or (1590_._624_._peg_._1128 or 1590_._624_._peg_._1488 or 1590_._624_._peg_._2016 or 1590_._624_._peg_._312 or 1590_._624_._peg_._37 or 1590_._624_._peg_._733 or 1590_._624_._peg_._882 or 1590_._624_._peg_._950 or 1590_._624_._peg_._951)

7. Dipeptide transport via ABC system (ala-glu), EC 3.A.1.5.-
   H2O [cytosol] + ATP [cytosol] + ala-L-glu-L [extracellular] -> ADP [cytosol] + Phosphate [cytosol] + H+ [cytosol] + ala-L-glu-L [cytosol]
   Genes: (1590_._624_._peg_._1484 or 1590_._624_._peg_._878) or (1590_._624_._peg_._1486 or 1590_._624_._peg_._880) or (1590_._624_._peg_._1485 or 1590_._624_._peg_._879) or (1590_._624_._peg_._1128 or 1590_._624_._peg_._1488 or 1590_._624_._peg_._2016 or 1590_._624_._peg_._312 or 1590_._624_._peg_._37 or 1590_._624_._peg_._733 or 1590_._624_._peg_._882 or 1590_._624_._peg_._950 or 1590_._624_._peg_._951)

8. salicin transport via PEP:Pyr PTS
   Phosphoenolpyruvate [cytosol] + Salicin [extracellular] <-> Pyruvate [cytosol] + Salicin-6P [cytosol]
   Genes: (1590_._624_._peg_._1894 or 1590_._624_._peg_._3071) and 1590_._624_._peg_._1478 and 1590_._624_._peg_._3071 and 1590_._624_._peg_._3071

9. D-glucosamine transport via PEP:Pyr PTS
   Phosphoenolpyruvate [cytosol] + GLUM [extracellular] <-> Pyruvate [cytosol] + D-Glucosamine phosphate [cytosol]
   Genes: 1590_._624_._peg_._1478

10. D-fructose transport via PEP:Pyr PTS
   Phosphoenolpyruvate [cytosol] + D-Fructose [extracellular] <-> Pyruvate [cytosol] + D-fructose-1-phosphate [cytosol]
   Genes: 1590_._624_._peg_._1478 and 1590_._624_._peg_._2849 and 1590_._624_._peg_._2849 and 1590_._624_._peg_._2849

11. mannitol transport via PEP:Pyr PTS
   Phosphoenolpyruvate [cytosol] + D-Mannitol [extracellular] <-> Pyruvate [cytosol] + D-mannitol-1-phosphate [cytosol]
   Genes: 1590_._624_._peg_._1478 and 1590_._624_._peg_._979 and 1590_._624_._peg_._979 and 1590_._624_._peg_._981

12. maltose transport via PEP:Pyr PTS
   Phosphoenolpyruvate [cytosol] + Maltose [extracellular] <-> Pyruvate [cytosol] + maltose-6-phosphate [cytosol]
   Genes: 1590_._624_._peg_._1478

13. sucrose transport via PEP:Pyr PTS
   Phosphoenolpyruvate [cytosol] + Sucrose [extracellular] <-> Pyruvate [cytosol] + 6-Phosphosucrose [cytosol]
   Genes: (1590_._624_._peg_._481 or 1590_._624_._peg_._938) and (1590_._624_._peg_._481 or 1590_._624_._peg_._938) and 1590_._624_._peg_._1478

14. Galactitol transport via PEP:Pyr PTS
   Phosphoenolpyruvate [cytosol] + Dulcose [extracellular] <-> Pyruvate [cytosol] + Galactitol 1-phosphate [cytosol]
   Genes: 1590_._624_._peg_._1478

15. N-Acetyl-D-glucosamine transport via PEP:Pyr PTS
   Phosphoenolpyruvate [cytosol] + N-Acetyl-D-glucosamine [extracellular] <-> Pyruvate [cytosol] + N-Acetyl-D-glucosamine 6-phosphate [cytosol]
   Genes: (1590_._624_._peg_._1609 or 1590_._624_._peg_._1850) and (1590_._624_._peg_._1609 or 1590_._624_._peg_._1850) and 1590_._624_._peg_._1478

16. arbutin transport via PEP:Pyr PTS
   Phosphoenolpyruvate [cytosol] + Ursin [extracellular] <-> Pyruvate [cytosol] + Arbutin-6P [cytosol]
   Genes: (1590_._624_._peg_._1894 or 1590_._624_._peg_._3071) and 1590_._624_._peg_._1478 and 1590_._624_._peg_._3071 and 1590_._624_._peg_._3071

17. D-sorbitol transport via PEP:Pyr PTS
   Phosphoenolpyruvate [cytosol] + Sorbitol [extracellular] <-> Pyruvate [cytosol] + Sorbitol 6-phosphate [cytosol]
   Genes: 1590_._624_._peg_._1478 and 1590_._624_._peg_._7 and 1590_._624_._peg_._9

18. D-mannose transport via PEP:Pyr PTS
   Phosphoenolpyruvate [cytosol] + D-Mannose [extracellular] <-> Pyruvate [cytosol] + D-mannose-6-phosphate [cytosol]
   Genes: 1590_._624_._peg_._3040 or ((1590_._624_._peg_._3038 or 1590_._624_._peg_._3043 or 1590_._624_._peg_._3044) and (1590_._624_._peg_._3038 or 1590_._624_._peg_._3043 or 1590_._624_._peg_._3044) and 1590_._624_._peg_._1478 and 1590_._624_._peg_._3039)

19. D-glucose transport via PEP:Pyr PTS
   D-Glucose [extracellular] + Phosphoenolpyruvate [cytosol] <-> Pyruvate [cytosol] + D-glucose-6-phosphate [cytosol]
   Genes: 1590_._624_._peg_._1478

20. trehalose transport via PEP:Pyr PTS
   Phosphoenolpyruvate [cytosol] + TRHL [extracellular] <-> Pyruvate [cytosol] + Trehalose 6-phosphate [cytosol]
   Genes: (1590_._624_._peg_._1008 or 1590_._624_._peg_._1009 or 1590_._624_._peg_._462) and (1590_._624_._peg_._1008 or 1590_._624_._peg_._1009 or 1590_._624_._peg_._462) and 1590_._624_._peg_._1478

21. cellobiose transport via PEP:Pyr PTS
   Phosphoenolpyruvate [cytosol] + CELB [extracellular] <-> Pyruvate [cytosol] + cellobiose 6-phoshate [cytosol]
   Genes: ((1590_._624_._peg_._1301 or 1590_._624_._peg_._1384 or 1590_._624_._peg_._1757 or 1590_._624_._peg_._1893 or 1590_._624_._peg_._343 or 1590_._624_._peg_._646 or 1590_._624_._peg_._992) and (1590_._624_._peg_._1895 or 1590_._624_._peg_._2624)) or (1590_._624_._peg_._1894 or 1590_._624_._peg_._2623 or 1590_._624_._peg_._344)

22. Cadmium-translocating P-type ATPase, EC 3.6.3.3, 3.6.3.46, 3.A.3.-.-
   H2O [cytosol] + ATP [cytosol] + Cd2+ [cytosol] -> ADP [cytosol] + Phosphate [cytosol] + H+ [cytosol] + Cd2+ [extracellular]
   Genes: 1590_._624_._peg_._1578 or 1590_._624_._peg_._383 or 1590_._624_._peg_._412

23. ATP phosphohydrolase (glycerol-3-phosphate-importing), EC 3.6.3.20, 7.6.2.j
   H2O [cytosol] + ATP [cytosol] + Glycerol-3-phosphate [extracellular] -> ADP [cytosol] + Phosphate [cytosol] + H+ [cytosol] + Glycerol-3-phosphate [cytosol]
   Genes: 1590_._624_._peg_._1550 or 1590_._624_._peg_._1551

24. H2Ot5
   H2O [cytosol] -> H2O [extracellular]

25. Na+/glutamate symport
   L-Glutamate [extracellular] + Na+ [extracellular] <-> L-Glutamate [cytosol] + Na+ [cytosol]
   Genes: 1590_._624_._peg_._1597

26. oligopeptide-transporting ATPase, EC 3.6.3.23, 3.A.1.5.-
   H2O [cytosol] + ATP [cytosol] + Cys-Gly [extracellular] -> ADP [cytosol] + Phosphate [cytosol] + H+ [cytosol] + Cys-Gly [cytosol]
   Genes: (1590_._624_._peg_._1484 or 1590_._624_._peg_._878) or (1590_._624_._peg_._1486 or 1590_._624_._peg_._880) or (1590_._624_._peg_._1485 or 1590_._624_._peg_._879) or (1590_._624_._peg_._1128 or 1590_._624_._peg_._1488 or 1590_._624_._peg_._2016 or 1590_._624_._peg_._312 or 1590_._624_._peg_._37 or 1590_._624_._peg_._733 or 1590_._624_._peg_._882 or 1590_._624_._peg_._950 or 1590_._624_._peg_._951)

27. D-gluconate transport via proton symport, reversible
   H+ [extracellular] + GLCN [extracellular] <-> H+ [cytosol] + GLCN [cytosol]
   Genes: 1590_._624_._peg_._1498 or 1590_._624_._peg_._2737

28. Ammonia transport via diffusion
   NH3 [extracellular] <-> NH3 [cytosol]
   Genes: 1590_._624_._peg_._1697

29. iron (II) transport via ABC system
   H2O [cytosol] + ATP [cytosol] + Fe2+ [extracellular] -> ADP [cytosol] + Phosphate [cytosol] + H+ [cytosol] + Fe2+ [cytosol]
   Genes: 1590_._624_._peg_._2112

30. oligopeptide-transporting ATPase, EC 3.6.3.23, 3.A.1.5.-
   H2O [cytosol] + ATP [cytosol] + Gly-Met [extracellular] -> ADP [cytosol] + Phosphate [cytosol] + H+ [cytosol] + Gly-Met [cytosol]
   Genes: (1590_._624_._peg_._1484 or 1590_._624_._peg_._878) or (1590_._624_._peg_._1486 or 1590_._624_._peg_._880) or (1590_._624_._peg_._1485 or 1590_._624_._peg_._879) or (1590_._624_._peg_._1128 or 1590_._624_._peg_._1488 or 1590_._624_._peg_._2016 or 1590_._624_._peg_._312 or 1590_._624_._peg_._37 or 1590_._624_._peg_._733 or 1590_._624_._peg_._882 or 1590_._624_._peg_._950 or 1590_._624_._peg_._951)

31. phosphate-transporting ATPase, EC 3.6.3.27, 3.A.1.7.-, 7.3.2.1
   H2O [cytosol] + ATP [cytosol] + Phosphate [extracellular] <-> ADP [cytosol] + 2 Phosphate [cytosol] + H+ [cytosol]
   Genes: (1590_._624_._peg_._269 or 1590_._624_._peg_._279) and (1590_._624_._peg_._282 or 1590_._624_._peg_._283) and 1590_._624_._peg_._280 and 1590_._624_._peg_._281

32. nonpolar-amino-acid-transporting ATPase, EC 3.6.3.22
   H2O [cytosol] + ATP [cytosol] + L-Methionine [extracellular] -> ADP [cytosol] + Phosphate [cytosol] + L-Methionine [cytosol] + H+ [cytosol]
   Genes: (1590_._624_._peg_._2676 or 1590_._624_._peg_._799) and (1590_._624_._peg_._2677 or 1590_._624_._peg_._800)

33. cytochrome oxidase bo3 (ubiquinol-8: 2.5 protons)
   0.5 O2 [cytosol] + 2.5 H+ [cytosol] + Ubiquinol-8 [cytosol] -> H2O [cytosol] + 2.5 H+ [extracellular] + Ubiquinone-8 [cytosol]
   Genes: 1590_._624_._peg_._1278 and 1590_._624_._peg_._1279

34. Choline ABC transport
   H2O [cytosol] + ATP [cytosol] + Choline sulfate [extracellular] -> ADP [cytosol] + Phosphate [cytosol] + H+ [cytosol] + Choline sulfate [cytosol]
   Genes: 1590_._624_._peg_._611

35. zinc transport via ABC system, EC 3.A.1.15.-, 7.2.2.s
   H2O [cytosol] + ATP [cytosol] + Zn2+ [extracellular] -> ADP [cytosol] + Phosphate [cytosol] + Zn2+ [cytosol] + H+ [cytosol]
   Genes: 1590_._624_._peg_._1463

36. choline transport via ABC system
   H2O [cytosol] + ATP [cytosol] + Choline [extracellular] -> ADP [cytosol] + Phosphate [cytosol] + H+ [cytosol] + Choline [cytosol]
   Genes: 1590_._624_._peg_._611

37. oligopeptide-transporting ATPase, EC 3.6.3.23, 3.A.1.5.-
   H2O [cytosol] + ATP [cytosol] + ala-L-asp-L [extracellular] -> ADP [cytosol] + Phosphate [cytosol] + H+ [cytosol] + ala-L-asp-L [cytosol]
   Genes: (1590_._624_._peg_._1484 or 1590_._624_._peg_._878) or (1590_._624_._peg_._1486 or 1590_._624_._peg_._880) or (1590_._624_._peg_._1485 or 1590_._624_._peg_._879) or (1590_._624_._peg_._1128 or 1590_._624_._peg_._1488 or 1590_._624_._peg_._2016 or 1590_._624_._peg_._312 or 1590_._624_._peg_._37 or 1590_._624_._peg_._733 or 1590_._624_._peg_._882 or 1590_._624_._peg_._950 or 1590_._624_._peg_._951)

38. Gly-Phe ABC transporters, EC 3.A.1.5.-
   H2O [cytosol] + ATP [cytosol] + Gly-Phe [extracellular] -> ADP [cytosol] + Phosphate [cytosol] + H+ [cytosol] + Gly-Phe [cytosol]
   Genes: (1590_._624_._peg_._1484 or 1590_._624_._peg_._878) or (1590_._624_._peg_._1486 or 1590_._624_._peg_._880) or (1590_._624_._peg_._1485 or 1590_._624_._peg_._879) or (1590_._624_._peg_._1128 or 1590_._624_._peg_._1488 or 1590_._624_._peg_._2016 or 1590_._624_._peg_._312 or 1590_._624_._peg_._37 or 1590_._624_._peg_._733 or 1590_._624_._peg_._882 or 1590_._624_._peg_._950 or 1590_._624_._peg_._951)

39. D-serine transport via proton symport, EC 2.A.3.1.-
   H+ [extracellular] + D-Serine [extracellular] <-> H+ [cytosol] + D-Serine [cytosol]
   Genes: 1590_._624_._peg_._252 or 1590_._624_._peg_._403 or 1590_._624_._peg_._859

40. SERt2, EC 2.A.42.-.-
   L-Serine [extracellular] + H+ [extracellular] <-> L-Serine [cytosol] + H+ [cytosol]
   Genes: (1590_._624_._peg_._252 or 1590_._624_._peg_._403 or 1590_._624_._peg_._859) or 1590_._624_._peg_._1444

41. D-xylose transport in via proton symport
   H+ [extracellular] + Xylose [extracellular] <-> H+ [cytosol] + Xylose [cytosol]
   Genes: 1590_._624_._peg_._2730 or 1590_._624_._peg_._689

42. ferrichrome transport via ABC system
   H2O [cytosol] + ATP [cytosol] + Ferrichrome [extracellular] -> ADP [cytosol] + Phosphate [cytosol] + H+ [cytosol] + Ferrichrome [cytosol]
   Genes: 1590_._624_._peg_._1971

43. D-methionine transport via ABC system, EC 7.4.2.j
   H2O [cytosol] + ATP [cytosol] + D-Methionine [extracellular] -> ADP [cytosol] + Phosphate [cytosol] + H+ [cytosol] + D-Methionine [cytosol]
   Genes: (1590_._624_._peg_._2676 or 1590_._624_._peg_._799) and (1590_._624_._peg_._2677 or 1590_._624_._peg_._800)

44. Butyro-betaine ABC transport
   H2O [cytosol] + ATP [cytosol] + Butyro-betaine [extracellular] -> ADP [cytosol] + Phosphate [cytosol] + H+ [cytosol] + Butyro-betaine [cytosol]
   Genes: 1590_._624_._peg_._1712 and 1590_._624_._peg_._1712 and 1590_._624_._peg_._1713

45. Gly-Cys ABC transporters, EC 3.A.1.5.-
   H2O [cytosol] + ATP [cytosol] + Gly-Cys [extracellular] -> ADP [cytosol] + Phosphate [cytosol] + H+ [cytosol] + Gly-Cys [cytosol]
   Genes: (1590_._624_._peg_._1484 or 1590_._624_._peg_._878) or (1590_._624_._peg_._1486 or 1590_._624_._peg_._880) or (1590_._624_._peg_._1485 or 1590_._624_._peg_._879) or (1590_._624_._peg_._1128 or 1590_._624_._peg_._1488 or 1590_._624_._peg_._2016 or 1590_._624_._peg_._312 or 1590_._624_._peg_._37 or 1590_._624_._peg_._733 or 1590_._624_._peg_._882 or 1590_._624_._peg_._950 or 1590_._624_._peg_._951)

46. Xanthine ion-coupled transport, EC 2.A.40.-.-
   H+ [extracellular] + XAN [extracellular] <-> H+ [cytosol] + XAN [cytosol]
   Genes: 1590_._624_._peg_._1954

47. oligopeptide-transporting ATPase, EC 3.6.3.23, 3.A.1.5.-
   H2O [cytosol] + ATP [cytosol] + Gly-Gln [extracellular] -> ADP [cytosol] + Phosphate [cytosol] + H+ [cytosol] + Gly-Gln [cytosol]
   Genes: (1590_._624_._peg_._1484 or 1590_._624_._peg_._878) or (1590_._624_._peg_._1486 or 1590_._624_._peg_._880) or (1590_._624_._peg_._1485 or 1590_._624_._peg_._879) or (1590_._624_._peg_._1128 or 1590_._624_._peg_._1488 or 1590_._624_._peg_._2016 or 1590_._624_._peg_._312 or 1590_._624_._peg_._37 or 1590_._624_._peg_._733 or 1590_._624_._peg_._882 or 1590_._624_._peg_._950 or 1590_._624_._peg_._951)

48. allantoin transport in via proton symport
   H+ [extracellular] + Allantoin [extracellular] <-> H+ [cytosol] + Allantoin [cytosol]
   Genes: 1590_._624_._peg_._375

49. riboflavin transport in via proton symport
   H+ [extracellular] + Riboflavin [extracellular] <-> H+ [cytosol] + Riboflavin [cytosol]
   Genes: 1590_._624_._peg_._2198

50. D-alanine transport via proton symport, EC 2.A.3.1.-
   H+ [extracellular] + D-Alanine [extracellular] <-> H+ [cytosol] + D-Alanine [cytosol]
   Genes: (1590_._624_._peg_._252 or 1590_._624_._peg_._403 or 1590_._624_._peg_._859) or (1590_._624_._peg_._252 or 1590_._624_._peg_._403 or 1590_._624_._peg_._859)

51. cytosine transport in via proton symport
   H+ [extracellular] + Cytosine [extracellular] <-> H+ [cytosol] + Cytosine [cytosol]
   Genes: 1590_._624_._peg_._375

52. Na+/malate symporter
   L-Malate [extracellular] + Na+ [extracellular] <-> L-Malate [cytosol] + Na+ [cytosol]
   Genes: 1590_._624_._peg_._1251 or 1590_._624_._peg_._2459

53. a-ketoglutarate/malate translocator, extracellular
   2-Oxoglutarate [cytosol] + L-Malate [extracellular] <-> 2-Oxoglutarate [extracellular] + L-Malate [cytosol]
   Genes: 1590_._624_._peg_._2252

54. Transport of a-ketoglutarate, extracellular, EC 2.A.1.6.-
   2-Oxoglutarate [extracellular] + H+ [extracellular] <-> 2-Oxoglutarate [cytosol] + H+ [cytosol]
   Genes: 1590_._624_._peg_._1251 or 1590_._624_._peg_._2459

55. Maltose permease MAL31, EC 2.A.56.-.-
   H+ [extracellular] + L-Malate [extracellular] <-> H+ [cytosol] + L-Malate [cytosol]
   Genes: 1590_._624_._peg_._1251 or 1590_._624_._peg_._2459

56. Thiamine transporter
   H+ [extracellular] + Thiamin [extracellular] <-> H+ [cytosol] + Thiamin [cytosol]
   Genes: 1590_._624_._peg_._375

57. L-lactate reversible transport via proton symport
   H+ [extracellular] + L-Lactate [extracellular] <-> H+ [cytosol] + L-Lactate [cytosol]
   Genes: 1590_._624_._peg_._862

58. L-lysine reversible transport via proton symport
   L-Lysine [extracellular] + H+ [extracellular] <-> L-Lysine [cytosol] + H+ [cytosol]
   Genes: 1590_._624_._peg_._2317

59. Glycine betaine transport via ABC system, EC 3.A.1.12.-
   H2O [cytosol] + ATP [cytosol] + BET [extracellular] -> ADP [cytosol] + Phosphate [cytosol] + H+ [cytosol] + BET [cytosol]
   Genes: (1590_._624_._peg_._1712 and 1590_._624_._peg_._1712 and 1590_._624_._peg_._1713) or 1590_._624_._peg_._1713

60. Gly-Try ABC transporters, EC 3.A.1.5.-
   H2O [cytosol] + ATP [cytosol] + Gly-Tyr [extracellular] -> ADP [cytosol] + Phosphate [cytosol] + H+ [cytosol] + Gly-Tyr [cytosol]
   Genes: (1590_._624_._peg_._1484 or 1590_._624_._peg_._878) or (1590_._624_._peg_._1486 or 1590_._624_._peg_._880) or (1590_._624_._peg_._1485 or 1590_._624_._peg_._879) or (1590_._624_._peg_._1128 or 1590_._624_._peg_._1488 or 1590_._624_._peg_._2016 or 1590_._624_._peg_._312 or 1590_._624_._peg_._37 or 1590_._624_._peg_._733 or 1590_._624_._peg_._882 or 1590_._624_._peg_._950 or 1590_._624_._peg_._951)

61. ATP phosphohydrolase (ferric-ion-transporting), EC 3.6.3.30, 7.2.2.e
   H2O [cytosol] + ATP [cytosol] + fe3 [extracellular] -> ADP [cytosol] + Phosphate [cytosol] + H+ [cytosol] + fe3 [cytosol]

62. Proton sodium antiport
   H+ [cytosol] + Na+ [extracellular] <-> H+ [extracellular] + Na+ [cytosol]
   Genes: 1590_._624_._peg_._1590 or (1590_._624_._peg_._1679 or 1590_._624_._peg_._1928 or 1590_._624_._peg_._2166 or 1590_._624_._peg_._2709) or (1590_._624_._peg_._1679 or 1590_._624_._peg_._1928 or 1590_._624_._peg_._2166 or 1590_._624_._peg_._2709)

63. manganese transport in via proton symport, EC 2.A.55.-.-
   Mn2+ [extracellular] + H+ [extracellular] -> Mn2+ [cytosol] + H+ [cytosol]
   Genes: 1590_._624_._peg_._1575 or 1590_._624_._peg_._1872 or 1590_._624_._peg_._2778 or 1590_._624_._peg_._636

64. cobalt transport in/out via permease (no H+)
   Co2+ [cytosol] <-> Co2+ [extracellular]
   Genes: 1590_._624_._peg_._1146

65. arsenobetaine transport in via ABC system
   H2O [cytosol] + ATP [cytosol] + ARSENOBETAINE [extracellular] -> ADP [cytosol] + Phosphate [cytosol] + H+ [cytosol] + ARSENOBETAINE [cytosol]
   Genes: 1590_._624_._peg_._1712 and 1590_._624_._peg_._1712 and 1590_._624_._peg_._1713

66. L-methionine S-oxide transport via ABC system
   H2O [cytosol] + ATP [cytosol] + L-Methionine S-oxide [extracellular] -> ADP [cytosol] + Phosphate [cytosol] + H+ [cytosol] + L-Methionine S-oxide [cytosol]
   Genes: (1590_._624_._peg_._2676 or 1590_._624_._peg_._799) and (1590_._624_._peg_._2677 or 1590_._624_._peg_._800)

67. Mercury (Hg+2) ABC transporter
   H2O [cytosol] + ATP [cytosol] + Hg2+ [cytosol] -> ADP [cytosol] + Phosphate [cytosol] + H+ [cytosol] + Hg2+ [extracellular]
   Genes: 1590_._624_._peg_._1578 or 1590_._624_._peg_._383 or 1590_._624_._peg_._412

68. oligopeptide-transporting ATPase, EC 3.6.3.23, 3.A.1.5.-
   H2O [cytosol] + ATP [cytosol] + Ala-Leu [extracellular] -> ADP [cytosol] + Phosphate [cytosol] + H+ [cytosol] + Ala-Leu [cytosol]
   Genes: (1590_._624_._peg_._1484 or 1590_._624_._peg_._878) or (1590_._624_._peg_._1486 or 1590_._624_._peg_._880) or (1590_._624_._peg_._1485 or 1590_._624_._peg_._879) or (1590_._624_._peg_._1128 or 1590_._624_._peg_._1488 or 1590_._624_._peg_._2016 or 1590_._624_._peg_._312 or 1590_._624_._peg_._37 or 1590_._624_._peg_._733 or 1590_._624_._peg_._882 or 1590_._624_._peg_._950 or 1590_._624_._peg_._951)

69. oligopeptide-transporting ATPase, EC 3.6.3.23
   H2O [cytosol] + ATP [cytosol] + gly-asp-L [extracellular] -> ADP [cytosol] + Phosphate [cytosol] + H+ [cytosol] + gly-asp-L [cytosol]
   Genes: (1590_._624_._peg_._1484 or 1590_._624_._peg_._878) or (1590_._624_._peg_._1486 or 1590_._624_._peg_._880) or (1590_._624_._peg_._1485 or 1590_._624_._peg_._879) or (1590_._624_._peg_._1128 or 1590_._624_._peg_._1488 or 1590_._624_._peg_._2016 or 1590_._624_._peg_._312 or 1590_._624_._peg_._37 or 1590_._624_._peg_._733 or 1590_._624_._peg_._882 or 1590_._624_._peg_._950 or 1590_._624_._peg_._951)

70. cytochrome oxidase bd (menaquinol-8: 2 protons)
   0.5 O2 [cytosol] + 2 H+ [cytosol] + Menaquinol 8 [cytosol] -> H2O [cytosol] + 2 H+ [extracellular] + Menaquinone 8 [cytosol]
   Genes: 1590_._624_._peg_._1278 or 1590_._624_._peg_._1279

71. monosaccharide-transporting ATPase, EC 3.6.3.17
   H2O [cytosol] + ATP [cytosol] + D-Ribose [extracellular] -> ADP [cytosol] + Phosphate [cytosol] + H+ [cytosol] + D-Ribose [cytosol]
   Genes: 1590_._624_._peg_._13

72. Hypoxanthine ion-coupled transport
   H+ [extracellular] + HYXN [extracellular] <-> H+ [cytosol] + HYXN [cytosol]
   Genes: 1590_._624_._peg_._1956

73. Crotono-betaine ABC transport
   H2O [cytosol] + ATP [cytosol] + crotonobetaine [extracellular] -> ADP [cytosol] + Phosphate [cytosol] + H+ [cytosol] + crotonobetaine [cytosol]
   Genes: 1590_._624_._peg_._1712 and 1590_._624_._peg_._1712 and 1590_._624_._peg_._1713

74. Dipeptide transport via ABC system (gly-pro-L), EC 3.A.1.5.-
   H2O [cytosol] + ATP [cytosol] + gly-pro-L [extracellular] -> ADP [cytosol] + Phosphate [cytosol] + H+ [cytosol] + gly-pro-L [cytosol]
   Genes: (1590_._624_._peg_._1484 or 1590_._624_._peg_._878) or (1590_._624_._peg_._1486 or 1590_._624_._peg_._880) or (1590_._624_._peg_._1485 or 1590_._624_._peg_._879) or (1590_._624_._peg_._1128 or 1590_._624_._peg_._1488 or 1590_._624_._peg_._2016 or 1590_._624_._peg_._312 or 1590_._624_._peg_._37 or 1590_._624_._peg_._733 or 1590_._624_._peg_._882 or 1590_._624_._peg_._950 or 1590_._624_._peg_._951)

75. Gly-Leu ABC transporters, EC 3.A.1.5.-
   H2O [cytosol] + ATP [cytosol] + Gly-Leu [extracellular] -> ADP [cytosol] + Phosphate [cytosol] + H+ [cytosol] + Gly-Leu [cytosol]
   Genes: (1590_._624_._peg_._1484 or 1590_._624_._peg_._878) or (1590_._624_._peg_._1486 or 1590_._624_._peg_._880) or (1590_._624_._peg_._1485 or 1590_._624_._peg_._879) or (1590_._624_._peg_._1128 or 1590_._624_._peg_._1488 or 1590_._624_._peg_._2016 or 1590_._624_._peg_._312 or 1590_._624_._peg_._37 or 1590_._624_._peg_._733 or 1590_._624_._peg_._882 or 1590_._624_._peg_._950 or 1590_._624_._peg_._951)

76. Biotin ABC transporter
   H2O [cytosol] + ATP [cytosol] + BIOT [extracellular] -> ADP [cytosol] + Phosphate [cytosol] + H+ [cytosol] + BIOT [cytosol]
   Genes: 1590_._624_._peg_._1686

77. ABC-type manganese permease complex, EC 3.6.3.35, 3.A.1.15.-, 7.2.2.c
   H2O [cytosol] + ATP [cytosol] + Mn2+ [extracellular] -> ADP [cytosol] + Phosphate [cytosol] + Mn2+ [cytosol] + H+ [cytosol]
   Genes: 1590_._624_._peg_._1246 and 1590_._624_._peg_._1247 and 1590_._624_._peg_._1248

78. O2 transport via diffusion
   O2 [extracellular] <-> O2 [cytosol]

79. Dipeptide transport via ABC system (gly-glu)
   H2O [cytosol] + ATP [cytosol] + gly-glu-L [extracellular] -> ADP [cytosol] + Phosphate [cytosol] + H+ [cytosol] + gly-glu-L [cytosol]
   Genes: (1590_._624_._peg_._1484 or 1590_._624_._peg_._878) or (1590_._624_._peg_._1486 or 1590_._624_._peg_._880) or (1590_._624_._peg_._1485 or 1590_._624_._peg_._879) or (1590_._624_._peg_._1128 or 1590_._624_._peg_._1488 or 1590_._624_._peg_._2016 or 1590_._624_._peg_._312 or 1590_._624_._peg_._37 or 1590_._624_._peg_._733 or 1590_._624_._peg_._882 or 1590_._624_._peg_._950 or 1590_._624_._peg_._951)

80. oligopeptide-transporting ATPase, EC 3.6.3.23, 3.A.1.5.-
   H2O [cytosol] + ATP [cytosol] + Ala-Gln [extracellular] -> ADP [cytosol] + Phosphate [cytosol] + H+ [cytosol] + Ala-Gln [cytosol]
   Genes: (1590_._624_._peg_._1484 or 1590_._624_._peg_._878) or (1590_._624_._peg_._1486 or 1590_._624_._peg_._880) or (1590_._624_._peg_._1485 or 1590_._624_._peg_._879) or (1590_._624_._peg_._1128 or 1590_._624_._peg_._1488 or 1590_._624_._peg_._2016 or 1590_._624_._peg_._312 or 1590_._624_._peg_._37 or 1590_._624_._peg_._733 or 1590_._624_._peg_._882 or 1590_._624_._peg_._950 or 1590_._624_._peg_._951)

81. Uracil permease, EC 2.A.40.-.-
   H+ [extracellular] + Uracil [extracellular] <-> H+ [cytosol] + Uracil [cytosol]
   Genes: 1590_._624_._peg_._375 or 1590_._624_._peg_._1209

82. ATP phosphohydrolase (polar-amino-acid-importing), EC 3.6.3.21, 7.4.2.1
   H2O [cytosol] + ATP [cytosol] + L-Glutamine [extracellular] -> ADP [cytosol] + Phosphate [cytosol] + L-Glutamine [cytosol] + H+ [cytosol]
   Genes: 1590_._624_._peg_._3057

83. Dipeptide transport via ABC system (met-ala), EC 3.A.1.5.-
   H2O [cytosol] + ATP [cytosol] + met-L-ala-L [extracellular] -> ADP [cytosol] + Phosphate [cytosol] + H+ [cytosol] + met-L-ala-L [cytosol]
   Genes: (1590_._624_._peg_._1484 or 1590_._624_._peg_._878) or (1590_._624_._peg_._1486 or 1590_._624_._peg_._880) or (1590_._624_._peg_._1485 or 1590_._624_._peg_._879) or (1590_._624_._peg_._1128 or 1590_._624_._peg_._1488 or 1590_._624_._peg_._2016 or 1590_._624_._peg_._312 or 1590_._624_._peg_._37 or 1590_._624_._peg_._733 or 1590_._624_._peg_._882 or 1590_._624_._peg_._950 or 1590_._624_._peg_._951)

84. Dipeptide transport via ABC system (gly-asn), EC 3.A.1.5.-
   H2O [cytosol] + ATP [cytosol] + gly-asn-L [extracellular] -> ADP [cytosol] + Phosphate [cytosol] + H+ [cytosol] + gly-asn-L [cytosol]
   Genes: (1590_._624_._peg_._1484 or 1590_._624_._peg_._878) or (1590_._624_._peg_._1486 or 1590_._624_._peg_._880) or (1590_._624_._peg_._1485 or 1590_._624_._peg_._879) or (1590_._624_._peg_._1128 or 1590_._624_._peg_._1488 or 1590_._624_._peg_._2016 or 1590_._624_._peg_._312 or 1590_._624_._peg_._37 or 1590_._624_._peg_._733 or 1590_._624_._peg_._882 or 1590_._624_._peg_._950 or 1590_._624_._peg_._951)

85. Potassium uptake, EC 1.A.1.-.-
   K+ [extracellular] <-> K+ [cytosol]
   Genes: 1590_._624_._peg_._232

86. oligopeptide-transporting ATPase, EC 3.6.3.23, 3.A.1.5.-
   H2O [cytosol] + ATP [cytosol] + Ala-His [extracellular] -> ADP [cytosol] + Phosphate [cytosol] + H+ [cytosol] + Ala-His [cytosol]
   Genes: (1590_._624_._peg_._1484 or 1590_._624_._peg_._878) or (1590_._624_._peg_._1486 or 1590_._624_._peg_._880) or (1590_._624_._peg_._1485 or 1590_._624_._peg_._879) or (1590_._624_._peg_._1128 or 1590_._624_._peg_._1488 or 1590_._624_._peg_._2016 or 1590_._624_._peg_._312 or 1590_._624_._peg_._37 or 1590_._624_._peg_._733 or 1590_._624_._peg_._882 or 1590_._624_._peg_._950 or 1590_._624_._peg_._951)

87. thiamine transport via ABC system, EC 7.6.2.p
   H2O [cytosol] + ATP [cytosol] + Thiamin [extracellular] -> ADP [cytosol] + Phosphate [cytosol] + H+ [cytosol] + Thiamin [cytosol]
   Genes: 1590_._624_._peg_._966 and 1590_._624_._peg_._967

88. CO2 transporter via diffusion
   CO2 [extracellular] <-> CO2 [cytosol]

89. Menaquinone transport
   Menaquinone 7 [extracellular] -> Menaquinone 7 [cytosol]

90. spermidine transport via ABC system, EC 3.6.3.31
   H2O [cytosol] + ATP [cytosol] + Spermidine [extracellular] -> ADP [cytosol] + Phosphate [cytosol] + H+ [cytosol] + Spermidine [cytosol]

91. sulfate transport in via proton symport, EC 2.A.53.-.-
   Sulfate [extracellular] + H+ [extracellular] -> Sulfate [cytosol] + H+ [cytosol]

92. ATP-dependent permease AUS1
   Lanosterol [extracellular] -> Lanosterol [cytosol]

93. L-tryptophan transport in via proton symport, EC 2.A.3.1.-
   L-Tryptophan [extracellular] + H+ [extracellular] -> L-Tryptophan [cytosol] + H+ [cytosol]

94. Heme transport via ABC system
   H2O [cytosol] + ATP [cytosol] + Heme [extracellular] -> ADP [cytosol] + Phosphate [cytosol] + Heme [cytosol] + H+ [cytosol]

95. Octadecanoate transport via proton symport
   H+ [extracellular] + ocdca [extracellular] -> H+ [cytosol] + ocdca [cytosol]

96. NMN permease
   Nicotinamide ribonucleotide [extracellular] -> Nicotinamide ribonucleotide [cytosol]

97. Branched chain amino acid:H+ symporter (Isoleucine)
   H+ [extracellular] + L-Isoleucine [extracellular] -> H+ [cytosol] + L-Isoleucine [cytosol]

98. folate transport via proton simport
   H+ [extracellular] + Folate [extracellular] -> H+ [cytosol] + Folate [cytosol]

99. Pantothenate sodium symporter
   PAN [extracellular] + Na+ [extracellular] -> PAN [cytosol] + Na+ [cytosol]

100. calcium transport in/out via proton antiporter, EC 2.A.19.-.-
   Ca2+ [extracellular] + H+ [cytosol] -> Ca2+ [cytosol] + H+ [extracellular]

101. L-valine transport in via proton symport
   H+ [extracellular] + L-Valine [extracellular] -> H+ [cytosol] + L-Valine [cytosol]

102. chlorideion transport out via diffusion
   Cl- [extracellular] -> Cl- [cytosol]

103. Copper transport via ABC system
   H2O [cytosol] + ATP [cytosol] + Cu2+ [extracellular] -> ADP [cytosol] + Phosphate [cytosol] + Cu2+ [cytosol] + H+ [cytosol]
   Genes: 1590_._624_._peg_._1578 or 1590_._624_._peg_._383 or 1590_._624_._peg_._412

104. Copper-transporting ATPase, EC 3.6.3.-, 3.6.3.4, 3.A.3.-.-
   H2O [cytosol] + ATP [cytosol] + Cu2+ [cytosol] -> ADP [cytosol] + Phosphate [cytosol] + Cu2+ [extracellular] + H+ [cytosol]
   Genes: 1590_._624_._peg_._1578 or 1590_._624_._peg_._383 or 1590_._624_._peg_._412

105. Mg2+-importing ATPase, EC 3.6.3.2, 7.2.2.m
   H2O [cytosol] + ATP [cytosol] + Mg [extracellular] -> ADP [cytosol] + Phosphate [cytosol] + H+ [cytosol] + Mg [cytosol]

106. magnesium transport in/out via permease (no H+), EC 1.A.35.-.-
   Mg [cytosol] <-> Mg [extracellular]
   Genes: 1590_._624_._peg_._1146

Genes: 1590_._624_._peg_._1278, 1590_._624_._peg_._2676, 1590_._624_._peg_._799, 1590_._624_._peg_._2677, 1590_._624_._peg_._800, 1590_._624_._peg_._1578, 1590_._624_._peg_._383, 1590_._624_._peg_._412, 1590_._624_._peg_._252, 1590_._624_._peg_._403, 1590_._624_._peg_._859, 1590_._624_._peg_._1484, 1590_._624_._peg_._878, 1590_._624_._peg_._1486, 1590_._624_._peg_._880, 1590_._624_._peg_._1485, 1590_._624_._peg_._879, 1590_._624_._peg_._1128, 1590_._624_._peg_._1488, 1590_._624_._peg_._2016, 1590_._624_._peg_._312, 1590_._624_._peg_._37, 1590_._624_._peg_._733, 1590_._624_._peg_._882, 1590_._624_._peg_._950, 1590_._624_._peg_._951, 1590_._624_._peg_._1894, 1590_._624_._peg_._3071, 1590_._624_._peg_._1478, 1590_._624_._peg_._2849, 1590_._624_._peg_._1550, 1590_._624_._peg_._1551, 1590_._624_._peg_._1597, 1590_._624_._peg_._979, 1590_._624_._peg_._981, 1590_._624_._peg_._1498, 1590_._624_._peg_._2737, 1590_._624_._peg_._1697, 1590_._624_._peg_._2112, 1590_._624_._peg_._269, 1590_._624_._peg_._279, 1590_._624_._peg_._282, 1590_._624_._peg_._283, 1590_._624_._peg_._280, 1590_._624_._peg_._281, 1590_._624_._peg_._1279, 1590_._624_._peg_._611, 1590_._624_._peg_._1463, 1590_._624_._peg_._481, 1590_._624_._peg_._938, 1590_._624_._peg_._1444, 1590_._624_._peg_._2730, 1590_._624_._peg_._689, 1590_._624_._peg_._1971, 1590_._624_._peg_._1609, 1590_._624_._peg_._1850, 1590_._624_._peg_._1712, 1590_._624_._peg_._1713, 1590_._624_._peg_._1954, 1590_._624_._peg_._375, 1590_._624_._peg_._2198, 1590_._624_._peg_._7, 1590_._624_._peg_._9, 1590_._624_._peg_._2252, 1590_._624_._peg_._1251, 1590_._624_._peg_._2459, 1590_._624_._peg_._3040, 1590_._624_._peg_._3038, 1590_._624_._peg_._3043, 1590_._624_._peg_._3044, 1590_._624_._peg_._3039, 1590_._624_._peg_._862, 1590_._624_._peg_._2317, 1590_._624_._peg_._1590, 1590_._624_._peg_._1679, 1590_._624_._peg_._1928, 1590_._624_._peg_._2166, 1590_._624_._peg_._2709, 1590_._624_._peg_._1575, 1590_._624_._peg_._1872, 1590_._624_._peg_._2778, 1590_._624_._peg_._636, 1590_._624_._peg_._1146, 1590_._624_._peg_._1008, 1590_._624_._peg_._1009, 1590_._624_._peg_._462, 1590_._624_._peg_._13, 1590_._624_._peg_._1956, 1590_._624_._peg_._1686, 1590_._624_._peg_._1246, 1590_._624_._peg_._1247, 1590_._624_._peg_._1248, 1590_._624_._peg_._1209, 1590_._624_._peg_._3057, 1590_._624_._peg_._232, 1590_._624_._peg_._966, 1590_._624_._peg_._967, 1590_._624_._peg_._1301, 1590_._624_._peg_._1384, 1590_._624_._peg_._1757, 1590_._624_._peg_._1893, 1590_._624_._peg_._343, 1590_._624_._peg_._646, 1590_._624_._peg_._992, 1590_._624_._peg_._1895, 1590_._624_._peg_._2624, 1590_._624_._peg_._2623, 1590_._624_._peg_._344

Subsystem: Transport